EMBL GEMs Peptostreptococcus stomatis DSM 17678: Threonine and Lysine Metabolism
Organism: Peptostreptococcus stomatis DSM 17678
13 reactions and 11 genes.
The model file names no subsystems; reactions are grouped by the subsystem or pathway that their identifiers have in BiGG, VMH, KEGG or MetaCyc, so a group may be only a fragment of its pathway.

1. Aspartate kinase (ASPK), EC 2.7.2.4
   L-Aspartate + ATP <-> 4-Phospho-L-aspartate + ADP  (cytosol)
   Genes: HMPREF0634_RS00505 [WP_007787918_1] or HMPREF0634_RS01950 [WP_007788489_1]

2. Aspartate-semialdehyde dehydrogenase (ASAD), EC 1.2.1.11
   L-Aspartate 4-semialdehyde + NADP+ + Phosphate <-> 4-Phospho-L-aspartate + H+ + NADPH  (cytosol)
   Genes: HMPREF0634_RS01945 [WP_007788503_1]

3. Homoserine dehydrogenase (NADPH) (HSDy), EC 1.1.1.3
   L-Homoserine + NADP+ <-> L-Aspartate 4-semialdehyde + H+ + NADPH  (cytosol)
   Genes: HMPREF0634_RS00520 [WP_007787985_1]

4. Dihydrodipicolinate synthase (DHDPS)
   L-Aspartate 4-semialdehyde + Pyruvate -> 2,3-Dihydrodipicolinate + H+ + 2 H2O  (cytosol)
   Genes: dapA [WP_007788494_1] or dapA [WP_007790855_1]

5. Dihydrodipicolinate reductase (NADPH) (DHDPRy), EC 1.3.1.26
   2,3-Dihydrodipicolinate + H+ + NADPH -> NADP+ + 2,3,4,5-Tetrahydrodipicolinate  (cytosol)
   Genes: dapB [WP_007788493_1]

6. Tetrahydrodipicolinate succinylase (THDPS), EC 2.3.1.117
   H2O + Succinyl-CoA + 2,3,4,5-Tetrahydrodipicolinate -> CoA + N-Succinyl-2-L-amino-6-oxoheptanedioate  (cytosol)
   Genes: dapD [WP_007788522_1]

7. Succinyldiaminopimelate transaminase (SDPTA), EC 2.6.1.17
   2-Oxoglutarate + N-Succinyl-LL-2,6-diaminoheptanedioate <-> L-Glutamate + N-Succinyl-2-L-amino-6-oxoheptanedioate  (cytosol)

8. Homoserine kinase (HSK), EC 2.7.1.39
   ATP + L-Homoserine -> ADP + H+ + O-Phospho-L-homoserine  (cytosol)
   Genes: thrB [WP_007787909_1]

9. Threonine synthase (THRS), EC 4.2.3.1
   H2O + O-Phospho-L-homoserine -> Phosphate + L-Threonine  (cytosol)
   Genes: thrC [WP_007787967_1]

10. Succinyl-diaminopimelate desuccinylase (SDPDS), EC 3.5.1.18
   H2O + N-Succinyl-LL-2,6-diaminoheptanedioate -> LL-2,6-Diaminoheptanedioate + Succinate  (cytosol)

11. Diaminopimelate epimerase (DAPE), EC 5.1.1.7
   LL-2,6-Diaminoheptanedioate <-> Meso-2,6-Diaminoheptanedioate  (cytosol)

12. Diaminopimelate decarboxylase (DAPDC), EC 4.1.1.20
   Meso-2,6-Diaminoheptanedioate + H+ -> CO2 + L-Lysine  (cytosol)
   Genes: lysA [WP_007788531_1]

13. Lysine decarboxylase (LYSDC), EC 4.1.1.18
   H+ + L-Lysine -> 1,5-Diaminopentane + CO2  (cytosol)
   Genes: HMPREF0634_RS03825 [WP_007789182_1]

Genes: HMPREF0634_RS01945, HMPREF0634_RS00505, HMPREF0634_RS01950, lysA, dapB, dapA, HMPREF0634_RS00520, thrB, HMPREF0634_RS03825, dapD, thrC